acetoacetate degradation (to acetyl CoA) in an organism or community that the file does not name
Subsystem of GCA_023347275.1 (dienerlab/2026_strain_course), a genome-scale metabolic model of an organism or community that the file does not name. It holds 20 reactions and 1 gene.

reaction | equation | compartment | EC | gene rule | PMID
rxn00598_c0: Succinyl-CoA:acetyl-CoA C-acyltransferase | CoA + 3-Oxoadipyl-CoA → Acetyl-CoA + Succinyl-CoA | cytosol | 2.3.1.16, 2.3.1.9 | CP094468_1_797 | -
rxn00178_c0: Acetyl-CoA:acetyl-CoA C-acetyltransferase | 2 Acetyl-CoA ⇌ CoA + Acetoacetyl-CoA | cytosol | 2.3.1.16, 2.3.1.9 | CP094468_1_797 | -
rxn00676_c0: acetyl-CoA:propanoyl-CoA 2-C-acetyltransferase | Acetyl-CoA + Propionyl-CoA ⇌ CoA + 2-Methylacetoacetyl-CoA | cytosol | 2.3.1.16, 2.3.1.9 | CP094468_1_797 | -
rxn00874_c0: butanoyl-CoA:acetyl-CoA C-butanoyltransferase | Acetyl-CoA + Butyryl-CoA ⇌ CoA + 3-Oxohexanoyl-CoA | cytosol | 2.3.1.16, 2.3.1.9 | CP094468_1_797 | -
rxn02680_c0: Octanoyl-CoA:acetyl-CoA C-acyltransferase | Acetyl-CoA + Octanoyl-CoA ⇌ CoA + 3-Oxodecanoyl-CoA | cytosol | 2.3.1.16, 2.3.1.9 | CP094468_1_797 | -
rxn02804_c0: myristoyl-CoA:acetylCoA C-myristoyltransferase | Acetyl-CoA + Myristoyl-CoA ⇌ CoA + 3-Oxopalmitoyl-CoA | cytosol | 2.3.1.16, 2.3.1.9 | CP094468_1_797 | -
rxn03243_c0: Decanoyl-CoA:acetyl-CoA C-acyltransferase | Acetyl-CoA + Decanoyl-CoA ⇌ CoA + 3-Oxododecanoyl-CoA | cytosol | 2.3.1.16, 2.3.1.9 | CP094468_1_797 | -
rxn03248_c0: Hexanoyl-CoA:acetyl-CoA C-acyltransferase | Acetyl-CoA + Hexanoyl-CoA ⇌ CoA + 3-Oxooctanoyl-CoA | cytosol | 2.3.1.16, 2.3.1.9 | CP094468_1_797 | -
rxn03796_c0: rxn03796 | CoA + Benzoyl acetyl-CoA ⇌ H+ + Acetyl-CoA + Benzoyl-CoA | cytosol | 2.3.1.16, 2.3.1.9 | CP094468_1_797 | -
rxn05831_c0: Acyl-CoA:acetyl-CoA C-acyltransferase | Acetyl-CoA + Acyl-CoA ⇌ CoA + 3-Oxoacyl-CoA | cytosol | 2.3.1.16, 2.3.1.9 | CP094468_1_797 | -
rxn06510_c0: Lauroyl-CoA:acetyl-CoA C-acyltransferase | Acetyl-CoA + Lauroyl-CoA ⇌ CoA + 3-Oxotetradecanoyl-CoA | cytosol | 2.3.1.16, 2.3.1.9 | CP094468_1_797 | -
rxn07681_c0: rxn07681 | Acetyl-CoA + OPC6-CoA ⇌ CoA + 3-Oxo-OPC8-CoA | cytosol | 2.3.1.16, 2.3.1.9 | CP094468_1_797 | -
rxn07685_c0: rxn07685 | Acetyl-CoA + OPC4-CoA ⇌ CoA + 3-Oxo-OPC6-CoA | cytosol | 2.3.1.16, 2.3.1.9 | CP094468_1_797 | -
rxn07689_c0: rxn07689 | Acetyl-CoA + (+)-7-Isojasmonic acid CoA ⇌ CoA + 3-Oxo-OPC4-CoA | cytosol | 2.3.1.16, 2.3.1.9 | CP094468_1_797 | -
rxn07727_c0: rxn07727 | Acetyl-CoA + (4Z,7Z,10Z,13Z,16Z,19Z)-Docosahexaenoyl-CoA ⇌ CoA + (6Z,9Z,12Z,15Z,18Z,21Z)-3-Oxotetracosahexa-6,9,12,15,18,21-enoyl-CoA | cytosol | 2.3.1.16, 2.3.1.9 | CP094468_1_797 | -
rxn07743_c0: rxn07743 | Acetyl-CoA + (4Z,7Z,10Z,13Z,16Z)-Docosapentaenoyl-CoA ⇌ CoA + (6Z,9Z,12Z,15Z,18Z)-3-Oxotetracosapenta-6,9,12,15,18-enoyl-CoA | cytosol | 2.3.1.16, 2.3.1.9 | CP094468_1_797 | -
rxn07880_c0: 7-methyl-3-oxo-6-octenoyl-CoA:acetyl-CoA C-acyltransferase | CoA + 7-Methyl-3-oxo-6-octenoyl-CoA ⇌ Acetyl-CoA + 5-Methylhex-4-enoyl-CoA | cytosol | 2.3.1.16, 2.3.1.9 | CP094468_1_797 | -
rxn07884_c0: 3-methylcrotonyl-CoA:acetyl-CoA C-acyltransferase | CoA + 5-Methyl-3-oxo-4-hexenoyl-CoA ⇌ H+ + Acetyl-CoA + Dimethylacryloyl-CoA | cytosol | 2.3.1.16, 2.3.1.9 | CP094468_1_797 | -
rxn03288_c0: acetyl-CoA C-acyltransferase, putative / 3-ketoacyl-CoA thiolase, putative | CoA + 3alpha,7alpha-Dihydroxy-5beta-24-oxocholestanoyl-CoA → Propionyl-CoA + Chenodeoxyglycocholoyl-CoA | cytosol | 2.3.1.16, 2.3.1.9 | CP094468_1_797 | -
rxn08767_c0: 3-ketoacyl-CoA thiolase | CoA + 3-Oxostearoyl-CoA → H+ + Acetyl-CoA + Palmitoyl-CoA | cytosol | 2.3.1.16, 2.3.1.9 | CP094468_1_797 | -